One subsystem of TRUNC_100 (petemeng/metagenomics-best-practices), a genome-scale metabolic model of an organism or community that the file does not name: 3 reactions and 2 genes.

1. ATP:L-homoserine O-phosphotransferase, EC 2.7.1.39
   ATP + L-Homoserine -> H+ + ADP + O-Phospho-L-homoserine  (cytosol)
   Genes: TRUNC_100__k141_50134_51

2. O-phospho-L-homoserine phosphate-lyase (adding water;L-threonine-forming), EC 4.2.3.1
   H2O + O-Phospho-L-homoserine <-> Phosphate + L-Threonine  (cytosol)
   Genes: TRUNC_100__k141_3299_25

3. O-Phospho-4-hydroxy-L-threonine phospho-lyase (adding water), EC 4.2.3.1
   H2O + 4-(Phosphonooxy)-threonine <-> Phosphate + 4-Hydroxy-L-threonine  (cytosol)
   Genes: TRUNC_100__k141_3299_25

Genes: TRUNC_100__k141_3299_25, TRUNC_100__k141_50134_51

Subsystem: L-threonine biosynthesis